Styrene degradation in Neisseria gonorrhoeae TCDC-NG08107
Subsystem of 940296.3 (emmamglass/PATHGENN), a genome-scale metabolic model of Neisseria gonorrhoeae TCDC-NG08107. It holds 3 reactions and 3 genes.
The model file names no subsystems; reactions are grouped by the subsystem or pathway that their identifiers have in BiGG, VMH, KEGG or MetaCyc, so a group may be only a fragment of its pathway.
Gene identifiers with a prefix, such as pse:NH8B_1273, appear to be sequence matches in KEGG and can belong to other species.

reaction | equation | compartment | EC | gene rule | PMID
rxn31354_c: NIT2 (NITRILASE 2) | NH3 + PACT => Benzyl cyanide + 2 H2O + H+ | cytosol | 3.5.5.1 | pse:NH8B_1273 | -
rxn38278_c: Acrylamidase | Acrylamide + H2O => Acrylate + NH3 | cytosol | 3.5.1.4 | vei:Veis_0353 | -
rxn03704_c: rxn03704 | 3-Vinylcatechol + O2 => 2-Hydroxy-6-oxoocta-2,4,7-trienoate + H+ | cytosol | 1.13.11.2 | fam:OYT1_ch0909 | -